A KEGG organism pathway
Organism: Granulibacter bethesdensis CGDNIH2 (Prokaryotes > Bacteria > Alphaproteobacteria > Granulibacter)
Genes are placed on KEGG's reference pathway by orthology. The organism may not use every step.
Only part of this genome's gene assignments is listed here.

[Reactions]
3-Chloro-2-methyldienelactone => 3-Chloro-2-methylmaleylacetate. 3-Chloro-2-methyldienelactone + H2O <=> 3-Chloro-2-methylmaleylacetate (R09220, EC 3.1.1.45). Catalysed by carboxymethylenebutenolidase: GbCGDNIH2_1367.
2-Chloro-5-methyl-cis-dienelactone => 2-Chloro-5-methylmaleylacetate. 2-Chloro-5-methyl-cis-dienelactone + H2O <=> 2-Chloro-5-methylmaleylacetate (R09222, EC 3.1.1.45). Catalysed by carboxymethylenebutenolidase: GbCGDNIH2_1367.

Name of this pathway: Toluene degradation - Granulibacter bethesdensis CGDNIH2
KEGG pathway gbh00623
Class: Metabolism > Xenobiotics biodegradation and metabolism
